Reactions with no subsystem in Citrobacter amalonaticus
Subsystem of 35703.153 (emmamglass/ProbioticsAndWomensHealth), a genome-scale metabolic model of Citrobacter amalonaticus. It holds 119 reactions and 207 genes.
Gene identifiers with a prefix, such as caf:AL524_21010, appear to be sequence matches in KEGG and can belong to other species.

1. Fructokinase (rxn33497_c), EC 2.7.1.1, 2.7.1.4
   ATP + D-Fructose <-> D-fructose-6-phosphate + ADP + H+  (cytosol)
   Genes: caf:AL524_21010 or ymo:HRD69_08530 or serf:L085_07205

2. dTDPglucose 4-epimerase (rxn32605_c), EC 5.1.3.2
   dTDPglucose <-> dTDP-galactose  (cytosol)
   Genes: caf:AL524_18820 or palg:HFP57_15710 or tprf:A3L09_01840 or noh:G5V57_01460

3. N-Acetylmuramoyl-Ala amidohydrolase (rxn02875_c), EC 3.5.1.28
   N-Acetylmuramoyl-Ala + H2O <-> N-Acetyl-D-muramoate + L-Alanine  (cytosol)
   Genes: asm:MOUSESFB_0218 or cth:Cthe_0605 or srq:SR187_6300 or roc:HF520_02550 or caf:AL524_07700 or cvc:BKX93_19480 or tmo:TMO_c0251 or sscu:CEP64_13650 or caf:AL524_09890 or jeh:EJN90_06415 or caf:AL524_05865 or tro:trd_1647

4. Protein biosynthesis (protein_rxn)
   0.5 L-Alanine + 0.25 L-Arginine + 0.5 L-Asparagine + 0.5 L-Aspartate + 0.05 L-Cysteine + 0.25 L-Glutamine + 0.5 L-Glutamate + 0.5 Glycine + 0.05 L-Histidine + 0.5 L-Isoleucine + 0.5 L-Leucine + 0.5 L-Lysine + 0.25 L-Methionine + 0.5 L-Phenylalanine + 0.25 L-Proline + 0.5 L-Serine + 0.5 L-Threonine + 0.05 L-Tryptophan + 0.25 L-Tyrosine + 0.5 L-Valine + H2O + 20 ATP -> Protein biosynthesis + 20 ADP + 20 Phosphate  (cytosol)

5. Biomass Reaction (biomass_GmPos)
   0.4 Protein biosynthesis + 0.15 RNA transcription + 0.05 DNA replication + 0.05 Lipid + 0.2 Cell Wall polymer + 0.2 Cofactor Pool + 20 H2O + 20 ATP -> Biomass + 20 ADP + 20 Phosphate  (cytosol)

6. CTP:tRNA cytidylyltransferase (rxn16221_c), EC 2.7.7.72
   CTP + tRNA with a 3' cytidine <-> tRNA with a 3' CC + PPi + H+  (cytosol)
   Genes: rte:GSU10_07420 or caf:AL524_23210 or bba:Bd1820

7. ATP:tRNA adenylyltransferase (rxn16223_c), EC 2.7.7.72
   tRNA with a 3' CC + ATP <-> PPi + tRNA with a 3' CCA end + H+  (cytosol)
   Genes: rte:GSU10_07420 or caf:AL524_23210 or bba:Bd1820

8. O3-Acetyl-L-serine acetate-lyase (adding hydrogen sulfide) (rxn33241_c), EC 2.5.1.47, 2.5.1.49
   H2S2O3 + O-Acetyl-L-serine + trdrd <-> Acetate + Sulfite + trdox + H+ + L-Cysteine  (cytosol)
   Genes: mgy:MGMSRv2__0393 or chel:AL346_18105 or caf:AL524_20670 or caf:AL524_09985 or pfla:Pflav_073950

9. Citrate Oxaloacetate-Lyase (Forming Acetate From The Pro-S Carboxymethyl Group Of Citrate) (rxn00265_c), EC 4.1.3.6
   Citrate <-> Acetate + Oxaloacetate  (cytosol)
   Genes: caf:AL524_19565 or caf:AL524_19560 or caf:AL524_19555

10. Acetate:citrate-(pro-3S)-lyase(thiol-form) ligase (AMP-forming) (rxn06694_c), EC 6.2.1.22
   Citrate (pro-3S)-lyase (thiol form) + ATP + Acetate <-> Citrate (pro-3S)-lyase (acetyl form) + PPi + AMP + H+  (cytosol)
   Genes: caf:AL524_19550

11. acetate:[acyl-carrier-protein] ligase (AMP-forming) (rxn16317_c), EC 6.2.1.35
   ATP + Acetate + ACP <-> PPi + AMP + H+ + Acetyl-ACP  (cytosol)

12. Phenyl Acetate Acetylhydrolase (rxn00924_c), EC 3.1.1.2
   Acetate + H+ + Phenol <-> PACT + H2O  (cytosol)

13. Hydrogen Sulfide Nadp Oxidoreductase (rxn31408_c)
   3 H2O + NADP + H2S <-> NADPH + 5 H+ + Sulfite  (cytosol)
   Genes: caf:AL524_07995 or kus:B9G99_13200 or spet:CEP67_07515 or bar:GBAA_5006 or caf:AL524_07990

14. O-Succinylhomoserine (Thiol)-Lyase (rxn32907_c), EC 2.5.1.48
   L-Cysteine + O-Succinyl-L-homoserine -> Cystathionine + Succinate + H+  (cytosol)
   Genes: caf:AL524_04430

15. NADH:(quinone-acceptor) oxidoreductase (rxn06429_c), EC 1.6.5.2
   Vitamin K + NADH + H+ <-> Reduced Vitamin K + NAD  (cytosol)
   Genes: caf:AL524_17235 or caf:AL524_06010 or dgi:Desgi_2643 or dat:HRM2_16600 or esj:SJ05684_b55300 or meth:MBMB1_1731 or rsp:RSP_3025

16. Acylphosphatase (rxn34191_c), EC 3.6.1.7
   1,3-Bisphospho-D-glycerate + H2O -> 3-Phosphoglycerate + Phosphate + H+  (cytosol)
   Genes: caf:AL524_17795 or pecq:AD017_30410

17. Plastoquinol:oxidized-plastocyanin oxidoreductase (rxn12059_c), EC 1.10.9.1
   Plastoquinol-9 + 2 Oxidized plastocyanin <-> Plastoquinone A + 2 Reduced plastocyanin + 2 H+  (cytosol)
   Genes: cthe:Chro_5688

18. Plastoquinol:oxidized-plastocyanin oxidoreductase (rxn11995_c), EC 1.10.9.1
   Plastoquinol-1 + 2 Oxidized plastocyanin <-> Plastoquinone-1 + 2 H+ + 2 Reduced plastocyanin  (cytosol)
   Genes: cthe:Chro_5688

19. ATP:adenylylsulfate 3'-phosphotransferase (rxn03372_c), EC 2.7.1.25
   Adenylylselenate + ATP <-> 3'-Phosphoadenylylselenate + ADP + H+  (cytosol)
   Genes: rpe:RPE_1761 or bju:BJ6T_83700 or alus:STSP2_00020 or caf:AL524_08020 or rop:ROP_09870 or sno:Snov_3279

20. 4-(phosphonooxy)threonine:NAD oxidoreductase (rxn11663_c), EC 1.1.1.262
   NAD + 4-(Phosphonooxy)-threonine -> NADH + CO2 + 3-Amino-2-oxopropyl phosphate  (cytosol)
   Genes: rhj:HZY79_12550 or caf:AL524_22185 or boh:AKI39_16525

21. (5-L-Glutamyl)-Peptide:Se-Methylselenocysteine 5-Glutamyltransferase (rxn06817_c), EC 2.3.2.2
   Se-Methylselenocysteine + (5-L-Glutamyl)-peptide <-> 5-L-Glutamyl-Se-methylselenocysteine + Peptide  (cytosol)
   Genes: caf:AL524_01365

22. gamma-glutamyltranspeptidase family protein (rxn31675_c), EC 2.3.2.2
   Leukotriene C4 + H2O <-> LTD4 + 2-Aminoglutaric acid  (cytosol)
   Genes: caf:AL524_01365

23. Gamma Glutamyl Beta Aminopropiononitrile Amidohydrolase (rxn31443_c)
   2-Aminoglutaric acid + H+ + L-3-Cyanoalanine -> gamma-Glutamyl-3-aminopropiononitrile + H2O + CO2  (cytosol)
   Genes: caf:AL524_01365

24. 3'(2'),5'-BISPHOSPHATE-NUCLEOTIDASE-RXN (rxn32810_c), EC 3.1.3.7
   H2O + Adenosine 3-5-bisphosphate -> Phosphate + AMP  (cytosol)
   Genes: caf:AL524_14180 or dal:Dalk_2742 or caf:AL524_06025 or caf:AL524_21280 or kst:KSMBR1_2007

25. Pled (rxn26310_c), EC 2.7.7.65
   2 GTP <-> cdiGMP + 2 PPi + 2 H+  (cytosol)
   Genes: metr:BSY238_2678 or mpy:Mpsy_1340 or ppsc:EHS13_20670 or mbu:Mbur_2108 or caby:Cabys_1654 or nim:W01_15340 or rhl:LPU83_1686 or afl:Aflv_1936 or aoz:HUE56_14335 or swo:Swol_0600 or cfus:CYFUS_004384 or jal:BZG29_10275 or rbs:RHODOSMS8_01342 or pgo:FSB84_16470 or ddf:DEFDS_P189 or gph:GEMMAAP_03145 or dax:FDQ92_08120 or amq:AMETH_6931 or sva:SVA_2083 or msd:MYSTI_04200 or metr:BSY238_451 or dsd:GD606_09945 or dba:Dbac_1483 or afw:Anae109_2257 or talb:FTW19_03775 or caf:AL524_15225 or ark:D6B99_10460 or tjr:TherJR_1765 or geo:Geob_1093 or slim:SCL_2518 or cpaf:C6V80_04745 or rpod:E0E05_07375

26. Phosphodiesterase (Misleading) (rxn26073_c), EC 3.1.4.52
   H2O + cdiGMP <-> 5'-Phosphoguanylyl(3'->5')guanosine + H+  (cytosol)
   Genes: vvm:VVMO6_03635 or eoc:CE10_4853 or esc:Entcl_0775 or cir:C2U53_22115 or gxy:GLX_14440 or caf:AL524_15220 or eun:UMNK88_pEnt24 or vcf:IR04_13480 or van:VAA_03252 or elh:ETEC_4447 or efe:EFER_1580 or ect:ECIAI39_4563 or kna:B0W47_00985

27. (S)-2-Acetolactate pyruvate-lyase (carboxylating) (rxn34626_c), EC 2.2.1.6
   2-Hydroxyethyl-ThPP + Pyruvate <-> TPP + (2S)-2-hydroxy-2-methyl-3-oxobutanoate  (cytosol)
   Genes: caf:AL524_02870 or caf:AL524_22065 or rub:GBA63_11955 or caf:AL524_03300 or caf:AL524_03295 or caf:AL524_22070 or caf:AL524_02875

28. (S)-2-Aceto-2-hydroxybutanoate pyruvate-lyase (carboxylating) (rxn31792_c), EC 2.2.1.6
   2-Oxobutyrate + 2-Hydroxyethyl-ThPP <-> 2-Aceto-2-hydroxybutanoate + TPP  (cytosol)
   Genes: caf:AL524_02870 or caf:AL524_22065 or rub:GBA63_11955 or caf:AL524_03300 or caf:AL524_03295 or caf:AL524_22070 or caf:AL524_02875

29. 2-Acetolactate pyruvate-lyase (carboxylating) (rxn33391_c), EC 2.2.1.6
   Pyruvate + 2-Hydroxyethyl-ThPP <-> TPP + ALCTT  (cytosol)
   Genes: caf:AL524_02870 or caf:AL524_22065 or rub:GBA63_11955 or caf:AL524_03295 or caf:AL524_22070 or caf:AL524_02875

30. Hydrogen-sulfide:ferredoxin oxidoreductase (rxn35488_c), EC 1.8.7.1
   Selenite + 7 H+ + 6 Reducedferredoxin <-> 3 H2O + Selenide + 6 Oxidizedferredoxin  (cytosol)
   Genes: pmx:PERMA_0517 or ppn:Palpr_1617

31. (FeFe)-hydrogenase (rxn35454_c), EC 1.12.7.2, 1.12.99.-
   2 H+ + 2 Reducedferredoxin <-> 2 Oxidizedferredoxin + H2  (cytosol)
   Genes: abi:Aboo_0673 or emi:Emin_1130 or thg:TCELL_1277

32. Cyanoglycoside glucohydrolase (rxn32425_c), EC 3.2.1.21
   Cyanoglycoside + H2O <-> Cyanohydrin + D-Glucose  (cytosol)
   Genes: caf:AL524_11430 or noa:BKM31_32915 or now:GBF35_11770 or mfol:DXT68_14260

33. B-Galactosidase (rxn29965_c), EC 3.2.1.108, 3.2.1.23
   Galactose + D-Glucose -> LACT + H2O  (cytosol)
   Genes: grc:GI584_08315 or caf:AL524_21205 or kpnk:BN49_2708

34. menaquinol:O2 oxidoreductase (H+-transporting) (rxn16334_c), EC 1.10.3.12
   O2 + 2 Menaquinol <-> 2 H2O + 2 mql7  (cytosol)
   Genes: anm:GFC28_2744 or anx:ACH33_00660 or kyr:CVV65_10440 or pvo:PVOR_12300

35. Aconitate Hydratase, Glyoxysome (rxn35518_c), EC 4.2.1.3
   Citrate <-> Isocitrate  (cytosol)
   Genes: hyf:DTO96_101282 or caf:AL524_21865 or caf:AL524_14225

36. acetyl-CoA:phosphinothricin N-acetyltransferase (rxn15875_c), EC 2.3.1.183
   L-2-Amino-4-(hydroxymethylphosphinyl)butanoate + Acetyl-CoA <-> N-Acetylphinothricin + CoA + H+  (cytosol)
   Genes: ag:CAA35093 or svc:STVA_27230 or strc:AA958_19955

37. tRNA containing 5-carboxymethylaminomethyl-2-thiouridine:oxygenoxidoreductase (rxn13976_c), EC 1.5.3.-
   tRNA containing cnm5s2U + H2O + O2 <-> tRNA containing 5-aminomethyl-2-thiouridine + H2O2 + Glyoxalate  (cytosol)
   Genes: caf:AL524_10475

38. S-adenosyl-L-methionine:tRNA 5-methylaminomethyl-2-thiouridinemethyltransferase (rxn14216_c), EC 2.1.1.61
   tRNA containing 5-aminomethyl-2-thiouridine + S-Adenosyl-L-methionine <-> tRNA containing 5-methylaminomethyl-2-thiouridylate + S-Adenosyl-homocysteine + H+  (cytosol)
   Genes: caf:AL524_10475

39. precorrin-6Y C5,15-methyltransferase (decarboxylating) (rxn04051_c), EC 2.1.1.132
   Cobalt-precorrin 6B + 2 S-Adenosyl-L-methionine <-> Cobalt-precorrin 8 + CO2 + 2 S-Adenosyl-homocysteine + H+  (cytosol)
   Genes: caf:AL524_12320 or caf:AL524_12315

40. Glycine/Sarcosine/Dimethylglycine N-Methyltransferase (rxn23650_c), EC 2.1.1.162
   3 S-Adenosyl-L-methionine + Glycine <-> 3 S-Adenosyl-homocysteine + 3 H+ + BET  (cytosol)

41. R05617_c (rxn31476_c)
   37 1-4-Dihydroxy-2-naphthoate + 14 Farnesylfarnesylgeraniol <-> 47 2dmmq7 + 27 CO2 + 14 PPi + 135 H+  (cytosol)
   Genes: caf:AL524_04380

42. Glucose 6-Phosphate Dehydrogenase (G6P-A) (rxn35355_c), EC 1.1.1.49
   NADP + 6-O-phosphonato-alpha-D-glucopyranose <-> NADPH + H+ + 6-phospho-D-glucono-1-5-lactone  (cytosol)
   Genes: caf:AL524_13325

43. Monocarboxylic acid amide amidohydrolase (rxn06522_c), EC 3.5.1.4
   Monocarboxylic acid amide + H2O <-> Carboxylic acid + NH3  (cytosol)
   Genes: lagg:B0E33_10030

44. Protein N6 Octanoyl Lysine Sulfur Sulfurtransferase (rxn31528_c)
   2 S + Protein N6-(octanoyl)lysine + S-Adenosyl-L-methionine <-> L-Methionine + 5'-Deoxyadenosine + H+ + Protein N6-(lipoyl)lysine  (cytosol)
   Genes: caf:AL524_19505

45. 6-Phospho-Beta-D-Glucosyl-(1->4)-D-Glucose 6-Phosphoglucohydrolase (rxn15078_c), EC 3.2.1.86
   cellobiose 6-phoshate + H2O <-> beta-D-Glucose + beta-D-Glucose 6-phosphate  (cytosol)
   Genes: caf:AL524_07025 or caf:AL524_02785 or caf:AL524_09650 or caf:AL524_16335 or caf:AL524_02505 or caf:AL524_08300

46. Alpha-Amylase, Amy3, Putative / 1,4-Alpha-D-Glucan Glucanohydrolase, Putative (rxn31228_c), EC 3.2.1.1
   Starch <-> Dextrin  (cytosol)
   Genes: caf:AL524_02130 or caf:AL524_12885

47. 2-dehydro-L-idonate:NADP+ 5-oxidoreductase (rxn15833_c), EC 1.1.1.274
   2-Dehydro-D-galactonate + NADP <-> 2,5-diketo-D-gluconate + NADPH + H+  (cytosol)
   Genes: hadh:FRZ61_42130 or halr:EFA46_003105 or caf:AL524_23070

48. ATP:N-acetyl-D-glucosamine 1-phosphotransferase (rxn15882_c), EC 2.7.1.162
   ATP + N-Acetyl-beta-D-glucosamine <-> 2-acetamido-2-deoxy-1-O-phosphonato-alpha-D-glucopyranose + ADP + H+  (cytosol)
   Genes: same:SAMCFNEI73_Ch0038 or mbas:ALGA_0544

49. tRNA-guanine:queuine tRNA-ribosyltransferase (rxn06485_c), EC 2.4.2.29
   Base Q + tRNA guanine <-> tRNA queuine + Guanine  (cytosol)
   Genes: psf:PSE_3210 or cko:CKO_02755

50. Methanol Hydrogen Peroxide Oxidoreductase (rxn31397_c), EC 1.11.1.21, 1.11.1.6, 1.11.1.7
   Methanol + H2O2 -> 2 H2O + Formaldehyde  (cytosol)
   Genes: caf:AL524_04455 or caf:AL524_16325

51. 4-amino-4-deoxy-alpha-L-arabinopyranosyl ditrans,octacis-undecaprenyl phosphate:KDO2-lipid A 4-amino-4-deoxy-alpha-L-arabinopyranosyltransferase (rxn16623_c), EC 2.4.2.43
   kdo2-lipid a + Undecaprenyl phosphate alpha-L-Ara4N <-> alpha-Kdo-(2->4)-alpha-Kdo-(2->6)-[4-P-L-Ara4N]-lipid A + (2Z,6Z,10Z,14Z,18Z,22Z,26Z,30Z,34E,38E)-3,7,11,15,19,23,27,31,35,39,43-undecamethyltetratetraconta-2,6,10,14,18,22,26,30,34,38,42-undecaen-1-yl phosphate  (cytosol)
   Genes: caf:AL524_10810

52. Undecaprenyl Phosphate-Alpha-L-Ara4N Transferase (rxn22826_c), EC 2.4.2.43
   Lipid IV(A) + Undecaprenyl phosphate alpha-L-Ara4N <-> Lipid IIA + (2Z,6Z,10Z,14Z,18Z,22Z,26Z,30Z,34E,38E)-3,7,11,15,19,23,27,31,35,39,43-undecamethyltetratetraconta-2,6,10,14,18,22,26,30,34,38,42-undecaen-1-yl phosphate  (cytosol)
   Genes: caf:AL524_10810

53. Undecaprenyl Phosphate-Alpha-L-Ara4N Transferase (rxn22827_c), EC 2.4.2.43
   kdo2-lipid iva + Undecaprenyl phosphate alpha-L-Ara4N <-> 4'-alpha-L-Ara4N-alpha-KDO-(2->4)-alpha-KDO-(2->6)-lipid IVA + (2Z,6Z,10Z,14Z,18Z,22Z,26Z,30Z,34E,38E)-3,7,11,15,19,23,27,31,35,39,43-undecamethyltetratetraconta-2,6,10,14,18,22,26,30,34,38,42-undecaen-1-yl phosphate  (cytosol)
   Genes: caf:AL524_10810

54. UDP-glucose:ditrans,octacis-undecaprenyl-phosphate glucose phosphotransferase (rxn16485_c), EC 2.7.8.31
   (2Z,6Z,10Z,14Z,18Z,22Z,26Z,30Z,34E,38E)-3,7,11,15,19,23,27,31,35,39,43-undecamethyltetratetraconta-2,6,10,14,18,22,26,30,34,38,42-undecaen-1-yl phosphate + UDP-glucose <-> alpha-D-Glucopyranosyl-diphospho-ditrans,octacis-undecaprenol + UMP  (cytosol)
   Genes: psu:Psesu_2996

55. Dihydrolipoamide Dehydrogenase (rxn38078_c), EC 1.8.1.4
   Dihydrolipoamide + NAD <-> Lipoamide + NADH + H+  (cytosol)
   Genes: caf:AL524_21880

56. 3-Methyl-2-Oxobutanoate:Lipoamide Oxidoreductase(Decarboxylating And Acceptor-2-Methylpropanoylating) (rxn30541_c), EC 1.2.4.4
   H+ + 3-Methyl-2-oxobutanoate + Lipoamide -> S-(2-Methylpropionyl)-dihydrolipoamide + CO2  (cytosol)
   Genes: sta:STHERM_c19760

57. 2-oxoisovalerate dehydrogenase, putative / 3-methyl-2-oxobutanoate dehydrogenase, putative / branched-chain alpha-keto acid dehydrogenase E1 alpha subunit, putative (rxn31250_c), EC 1.2.4.4
   2-Oxo-3-methylvalerate + H+ + Lipoamide <-> S-(2-Methylbutanoyl)-dihydrolipoamide + CO2  (cytosol)
   Genes: sta:STHERM_c19760

58. PYRUVATEDECARB-RXN (rxn38276_c), EC 1.2.4.1
   Pyruvate + H+ + Lipoamide -> S-Acetyldihydrolipoamide + CO2  (cytosol)
   Genes: caf:AL524_21890

59. Atp:L-Selenomethione S-Adenosyltransferase (rxn03264_c), EC 2.5.1.6
   H2O + ATP + Selenomethionine <-> Se-Adenosylselenomethionine + Phosphate + PPi + H+  (cytosol)
   Genes: caf:AL524_22680

60. UDP-N-acetyl-D-glucosamine:protein-O-beta-N-acetyl-D-glucosaminyl transferase (rxn16520_c), EC 2.4.1.255
   [Protein]-L-serine + UDP-N-acetylglucosamine <-> [Protein]-3-O-(N-acetyl-D-glucosaminyl)-L-serine + UDP  (cytosol)
   Genes: bgm:CAL15_08045 or puf:UFO1_2904 or fam:OYT1_ch0373 or aba:Acid345_4728

61. deoxycholoyl-CoA hydrolase (rxn05048_c), EC 3.1.2.26
   Deoxycholoyl-CoA + H2O -> Deoxycholate + CoA + H+  (cytosol)
   Genes: ag:ACF20987

62. Purine-Nucleoside:Phosphate Ribosyltransferase (rxn01684_c), EC 2.4.2.1
   Purine + Ribose 1-phosphate -> Nebularine + Phosphate  (cytosol)
   Genes: apv:Apar_0977 or ols:Olsu_1422 or caf:AL524_06920

63. [enzyme]-S-sulfanylcysteine:tRNA-uridine sulfurtransferase(ATP-hydrolysing) (rxn14132_c), EC 2.8.1.4
   tRNA uridine + C15812 + ATP <-> tRNA containing s2U + C15811 + PPi + AMP  (cytosol)
   Genes: rxy:Rxyl_1354 or caf:AL524_16660

64. glutathione-disulfide reductase (rxn34789_c), EC 1.8.1.7
   NADH + H+ + Oxidized glutathione <-> NAD + 2 GSH  (cytosol)
   Genes: caf:AL524_01815

65. Geranylgeranyl Reductase (rxn31424_c)
   Geranylgeranyl diphosphate + NADPH + 5 H+ <-> NADP + Phytyl diphosphate  (cytosol)
   Genes: cthd:CDO33_10115 or cij:WG74_05085

66. rxn03282 (rxn03282_c), EC 1.1.1.1
   5beta-Cholestane-3alpha,7alpha,26-triol + NAD <-> 3alpha,7alpha-Dihydroxy-5beta-cholestan-26-al + NADH + H+  (cytosol)
   Genes: cama:F384_21185 or trb:HB776_05105

67. Nicotinate Nucleotide Pyrophosphate Phosphoribosyltransferase Carboxylating (rxn31437_c)
   H+ + 5 PRPP + 3 Quinolinate -> 6 PPi + 13 CO + 3 Nicotinate ribonucleotide  (cytosol)
   Genes: caf:AL524_21925

68. Udp Glucose Nad 6 Oxidoreductase (rxn31394_c)
   H2O + NAD + UDP-glucose -> NADH + 4 H+ + UDPglucuronate  (cytosol)
   Genes: caf:AL524_11775

69. UDP-glucuronate:D-Man-alpha-(1->3)-D-Glc-beta-(1->4)-D-Glc-alpha-1-diphospho-ditrans,octacis-undecaprenol beta-1,2-glucuronyltransferase (rxn16580_c), EC 2.4.1.264
   D-Man-alpha-(1->3)-D-Glc-beta-(1->4)-D-Glc-alpha-1-diphospho-ditrans,octacis-undecaprenol + UDPglucuronate <-> D-GlcA-beta-(1->2)-D-Man-alpha-(1->3)-D-Glc-beta-(1->4)-D-Glc-alpha-1-diphospho-ditrans,octacis-undecaprenol + UDP  (cytosol)
   Genes: aace:A0U92_11530

70. Alpha-D-Glucuronate:N-Acetyl-Beta-D-Galactosaminyl-(1->4)-Beta-D-Glucuronosyl-Proteoglycan 3-Beta-Glucuronosyltransferase (rxn07241_c), EC 2.4.1.226
   N-Acetyl-beta-D-galactosaminyl-(1->4)-beta-D- glucuronosylproteoglycan + UDPglucuronate <-> beta-D-Glucuronosyl-(1->3)-N-acetyl-beta-D-galactosaminyl-(1->4)- beta-D-glucuronosylproteoglycan + UDP  (cytosol)
   Genes: fbl:Fbal_0446

71. Histidinol dehydrogenase (rxn28381_c), EC 1.1.1.23
   H2O + 2 NAD + L-Histidinol <-> 2 NADH + 3 H+ + L-Histidine  (cytosol)
   Genes: caf:AL524_11815

72. Malate Oxidase (rxn20161_c), EC 1.1.3.3
   O2 + L-Malate -> H2O2 + Oxaloacetate  (cytosol)
   Genes: caf:AL524_11040

73. 1.3.1.10-RXN (rxn37889_c), EC 1.3.1.104, 1.3.1.39
   Acyl-[acyl-carrier protein] + NADP <-> trans-2,3-Dehydroacyl-[acyl-carrier protein] + NADPH + H+  (cytosol)
   Genes: caf:AL524_14290

74. GDP-mannose:D-Glc-beta-(1->4)-Glc-alpha-1-diphospho-ditrans,octacis-undecaprenol 3-alpha-mannosyltransferase (rxn16581_c), EC 2.4.1.252
   D-Glc-beta-(1->4)-Glc-alpha-1-diphospho-ditrans,octacis-undecaprenol + GDP-mannose <-> GDP + D-Man-alpha-(1->3)-D-Glc-beta-(1->4)-D-Glc-alpha-1-diphospho-ditrans,octacis-undecaprenol  (cytosol)
   Genes: hmc:HYPMC_1765

75. D-glucitol:NADP+ oxidoreductase (rxn05085_c), EC 1.1.1.289
   NADP + Sorbitol <-> NADPH + H+ + L-Sorbose  (cytosol)
   Genes: ntr:B0W44_16760

76. Acetaldehyde oxime hydro-lyase (rxn02030_c), EC 4.99.1.5
   Aldoxime <-> R-CN + H2O  (cytosol)
   Genes: noh:G5V57_16060

77. butyryl-[acyl-carrier protein]:S-adenosyl-L-methioninebutyryltranserase (lactone-forming, methylthioadenosine-releasing) (rxn14232_c), EC 2.3.1.184
   S-Adenosyl-L-methionine + Butyryl-ACP <-> N-Butyryl-L-homoserine lactone + H+ + 5-Methylthioadenosine + ACP  (cytosol)
   Genes: cari:FNU76_06155

78. 1-tetradecanoyl-sn-glycerol 3-phosphate O-acyltransferase (n-C14:0) (rxn08084_c), EC 2.3.1.51
   1-tetradecanoyl-sn-glycerol 3-phosphate + H+ + Myristoyl-ACP <-> 1,2-ditetradecanoyl-sn-glycerol 3-phosphate + ACP  (cytosol)

79. glycerol-3-phosphate acyltransferase (C14:0) (rxn08547_c), EC 2.3.1.15
   Glycerol-3-phosphate + Myristoyl-ACP <-> ACP + 1-tetradecanoyl-sn-glycerol 3-phosphate  (cytosol)

80. CDP-Diacylglycerol pyrophostatase (n-C14:0) (rxn08200_c), EC 3.6.1.26
   CDP-1,2-ditetradecanoylglycerol + H2O <-> CMP + H+ + 1,2-ditetradecanoyl-sn-glycerol 3-phosphate  (cytosol)

81. diacylglycerol kinase (n-C14:0) (rxn08295_c), EC 2.7.1.107
   ATP + 1,2-Diacyl-sn-glycerol ditetradecanoyl <-> ADP + 1,2-ditetradecanoyl-sn-glycerol 3-phosphate  (cytosol)

82. (R,R)-Tartrate Carboxy-Lyase (D-Glycerate-Forming) (rxn01285_c), EC 4.1.1.73
   H+ + Tartrate -> CO2 + Glycerate  (cytosol)
   Genes: caf:AL524_13575

83. Udp-N-Acetyl-D-Galactosamine:D-Glucuronyl-N-Acetyl-1,3-Beta-D-Galactosaminylproteoglycan Beta-1,4-N-Acetylgalactosaminyltransferase (rxn06741_c), EC 2.4.1.175
   D-Glucuronyl-N-acetyl-1,3-beta-D-galactosaminylproteoglycan + UDP-N-acetyl-D-galactosamine <-> N-Acetyl-beta-D-galactosaminyl-1,4-beta-D-glucuronyl-N-acetyl-1,3- beta-D-galactosaminylproteoglycan + UDP  (cytosol)
   Genes: fbl:Fbal_0446

84. rxn03431 (rxn03431_c), EC 1.1.2.8
   NA 1986 + Pyrroloquinoline-quinone -> PQQH2 + 2-Propyn-1-al  (cytosol)
   Genes: sus:Acid_3122

85. myristoyl-UDP-glucosyltransferase (monoglucosyl) (rxn10281_c)
   1,2-Diacyl-sn-glycerol ditetradecanoyl + UDP-glucose <-> Monoglucosyl-1,2 dimyristoylglycerol + UDP  (cytosol)

86. myristoyl-UDP-glucosyltransferase (diglucosyl) (rxn10272_c)
   UDP-glucose + Monoglucosyl-1,2 dimyristoylglycerol <-> Diglucosyl-1,2 dimyristoylglycerol + UDP  (cytosol)

87. Lipid composition (lipid_rxn)
   0.005 Phosphatidylglycerophosphate ditetradecanoyl + 0.005 Phosphatidylglycerophosphate dihexadecanoyl + 0.005 Phosphatidylglycerol dioctadecanoyl + 0.005 Diglucosyl-1,2 dipalmitoylglycerol + 0.005 Diglucosyl-1,2 dimyristoylglycerol + 0.005 Monoglucosyl-1,2 dipalmitoylglycerol + 0.005 Monoglucosyl-1,2 dimyristoylglycerol -> Lipid  (cytosol)

88. palmitoyl-UDP-glucosyltransferase (monoglucosyl) (rxn10280_c)
   1,2-Diacyl-sn-glycerol dihexadecanoyl + UDP-glucose <-> UDP + Monoglucosyl-1,2 dipalmitoylglycerol  (cytosol)

89. palmitoyl-UDP-glucosyltransferase (diglucosyl) (rxn10271_c)
   Monoglucosyl-1,2 dipalmitoylglycerol + UDP-glucose <-> Diglucosyl-1,2 dipalmitoylglycerol + UDP  (cytosol)

90. Fatty acid oxidation (octadecanoate) (rxn10106_c)
   8 NADH + PPi + AMP + 9 Acetyl-CoA + 9 H+ + 8 FADH2 -> ocdca + 8 H2O + ATP + 8 NAD + 9 CoA + 8 FAD  (cytosol)

91. Phospholipase A1 (phosphatidate, n-C18:0) (periplasm) (rxn09128_c), EC 3.1.1.32
   1,2-dioctadecanoyl-sn-glycerol 3-phosphate + H2O <-> 2-octadecanoyl-sn-glycerol 3-phosphate + H+ + ocdca  (cytosol)

92. Lysophospholipase L2 (2-acylglycerophosphotidate, n-C18:0) (rxn08822_c), EC 3.1.1.5
   H2O + 2-octadecanoyl-sn-glycerol 3-phosphate <-> 2 H+ + Glycerol-3-phosphate + ocdca  (cytosol)

93. Lysophospholipase L2 (2-acylglycerophosphotidate, n-C16:0) (rxn08820_c), EC 3.1.1.5
   2-hexadecanoyl-sn-glycerol 3-phosphate + H2O <-> 2 H+ + Glycerol-3-phosphate + Palmitate  (cytosol)

94. Phosphatidylglycerol synthase (n-C14:0) (rxn09109_c), EC 2.7.8.5
   CDP-1,2-ditetradecanoylglycerol + Glycerol-3-phosphate <-> Phosphatidylglycerophosphate ditetradecanoyl + CMP  (cytosol)

95. Phosphatidylglycerol synthase (n-C16:0) (rxn09111_c), EC 2.7.8.5
   CDP-1,2-dihexadecanoylglycerol + Glycerol-3-phosphate <-> Phosphatidylglycerophosphate dihexadecanoyl + CMP  (cytosol)

96. Phospholipase A1 (phosphatidate, n-C16:0) (periplasm) (rxn09126_c), EC 3.1.1.32
   1,2-dihexadecanoyl-sn-glycerol 3-phosphate + H2O <-> H+ + Palmitate + 2-hexadecanoyl-sn-glycerol 3-phosphate  (cytosol)

97. Sodium Pump (rxn18910_c), EC 3.6.3.9, 7.2.2.l
   2 K+ [extracellular] + 3 Na+ [extracellular] + H2O [extracellular] + ATP [cytosol] <-> 2 K+ [cytosol] + 3 Na+ [cytosol] + ADP [cytosol] + Phosphate [cytosol] + H+ [cytosol]

98. DNA replication (dna_rxn)
   dATP + 0.5 dCTP + TTP + 0.5 dGTP + 4 ATP + H2O -> DNA replication + 4 ADP + 4 Phosphate + PPi  (cytosol)

99. RNA transcription (rna_rxn)
   0.5 CTP + 0.5 UTP + 2 ATP + 0.5 GTP + H2O -> RNA transcription + 2 ADP + 2 Phosphate + PPi  (cytosol)

100. diacylglycerol kinase (n-C16:0) (rxn34879_c), EC 2.7.1.107
   ATP + 1,2-Diacyl-sn-glycerol dihexadecanoyl <-> ADP + 1,2-dihexadecanoyl-sn-glycerol 3-phosphate  (cytosol)

101. CDP-Diacylglycerol pyrophostatase (n-C16:0) (rxn08202_c), EC 3.6.1.26
   CDP-1,2-dihexadecanoylglycerol + H2O <-> CMP + H+ + 1,2-dihexadecanoyl-sn-glycerol 3-phosphate  (cytosol)

102. Peptidoglycan synthesis (peptidoglycan_rxn)
   Undecaprenyl-diphospho-N-acetylmuramoyl-(N-acetylglucosamine)-L-alanyl-gamma-D-glutamyl-L-lysyl-D-alanyl-D-alanine + Undecaprenyl-diphospho-N-acetylmuramoyl--N-acetylglucosamine-L-ala-D-glu-meso-2-6-diaminopimeloyl-D-ala-D-ala + 4 ATP + H2O -> generic peptidoglycan (mass) + Bactoprenyl diphosphate + 0.5 D-Alanine + 4 ADP + 4 Phosphate  (cytosol)

103. Gram negative cell wall biosynthesis (GmNeg_cellwall)
   0.05 generic peptidoglycan (mass) + 2 lipopolysaccharide (Ecoli) -> Cell Wall polymer  (cytosol)

104. Gram positive cell wall biosynthesis (GmPos_cellwall)
   0.05 Teichoic acid + 1.5 generic peptidoglycan (mass) -> Cell Wall polymer  (cytosol)

105. Choline:oxygen 1-oxidoreductase (rxn00032_c), EC 1.1.3.17
   2 Choline + O2 -> 2 Betaine aldehyde + 2 H2O  (cytosol)

106. alcohol dehydrogenase [NAD(P)+] (rxn35957_c), EC 1.1.1.71
   NADP + H+ + Fenchyl alcohol <-> NADPH + (R)-(+)-Citronellal  (cytosol)

107. Aldehyde Dehydrogenase [Nad(P)+] (rxn36479_c), EC 1.2.1.5
   (R)-(+)-Citronellal + H2O + NADP <-> NADPH + Decanoate  (cytosol)

108. Teichoic acid biosynthesis (teichoicacid_rxn)
   N-Acetyl-beta-D-mannosaminyl-1,4-N-acetyl-D- glucosaminyldiphosphoundecaprenol + CDPglycerol -> CMP + Teichoic acid  (cytosol)

109. Lipopolysaccharide synthesis (Ecoli) (rxn10088_c)
   2 UDP-glucose + 4 H+ + 2 CDPethanolamine + 3 CMP-KDO + kdo2-lipid a + 3 ADP-L-glycero-D-manno-heptose <-> lipopolysaccharide (Ecoli) + 3 ADP + 2 UDP + 3 CMP + 2 CDP  (cytosol)

110. Nitrite:(acceptor) oxidoreductase (rxn14173_c), EC 1.7.99.4
   Nitrite + 2 Cytochrome c3+ + H2O <-> 2 Cytochrome c2+ + Nitrate + 3 H+  (cytosol)
   Genes: caf:AL524_13985 or caf:AL524_11060 or cir:C2U53_23385 or cir:C2U53_22285 or sec:SCH_1578 or caf:AL524_15035 or caf:AL524_13975 or caf:AL524_15030

111. Cytochrome C Oxidase (rxn33884_c), EC 1.7.2.1, 1.9.3.1
   O2 + 4 H+ + 4 Cytochrome c2+ <-> 2 H2O + 4 Cytochrome c3+  (cytosol)
   Genes: hhy:Halhy_4875

112. Reduced-Riboflavin:Nad+ Oxidoreductase (rxn08521_c), EC 1.5.1.30, 1.5.1.41
   NADH + 2 H+ + Riboflavin <-> Reduced riboflavin + NAD  (cytosol)
   Genes: caf:AL524_03670

113. reduced-riboflavin:NADP+ oxidoreductase (rxn03976_c), EC 1.5.1.30, 1.5.1.41
   Reduced riboflavin + NADP <-> NADPH + 2 H+ + Riboflavin  (cytosol)
   Genes: caf:AL524_03670

114. Cofactor Pool (cofactor_rxn)
   0.005 Ca2+ + 0.005 BIOT + 0.005 PAN + 0.005 Pyridoxol + 0.005 Folate + 0.005 Nicotinamide + 0.005 ABEE + 0.005 Riboflavin + 0.005 Thiamin + 0.005 Co2+ + 0.005 Mn2+ + 0.005 Mg + 0.005 Na+ + 0.005 Fe2+ + 0.005 K+ + 0.005 Cl- + 0.005 Acetyl-CoA + 0.0005 CoA + 0.0005 FAD + 0.005 NAD + 0.005 NADH + 0.005 NADP + 0.005 NADPH + 0.005 ATP + 0.005 ADP + 0.5 Phosphate + 0.005 PPi + 0.005 GTP + 0.005 GDP -> Cofactor Pool  (cytosol)

115. biotin carboxylase (rxn34708_c), EC 6.3.4.14
   Holo-[carboxylase] + ATP + H2CO3 <-> Carboxybiotin-carboxyl-carrier protein + ADP + Phosphate + H+  (cytosol)
   Genes: caf:AL524_00545

116. Acetyl-Coa Carboxylase (Biotin-Dependent) (rxn34705_c), EC 6.4.1.2
   Acetyl-CoA + Carboxybiotin-carboxyl-carrier protein <-> Malonyl-CoA + Holo-[carboxylase]  (cytosol)
   Genes: caf:AL524_10535 or caf:AL524_21540

117. B-Ketoacyl Synthetase (Palmitate, N-C16:0) (rxn05291_c)
   14 NADPH + Acetyl-CoA + 20 H+ + 7 Malonyl-CoA -> 6 H2O + 14 NADP + 8 CoA + 7 CO2 + Palmitate  (cytosol)

118. cardiolipin synthase (periplasmic, n-C18:0) (rxn08231_c)
   2 Phosphatidylglycerol dioctadecanoyl <-> cardiolipin tetraoctadecanoyl + Glycerol  (cytosol)

119. cardiolipin hydrolase (periplasm, n-C18:0) (rxn08224_c)
   cardiolipin tetraoctadecanoyl + H2O <-> 1,2-dioctadecanoyl-sn-glycerol 3-phosphate + Phosphatidylglycerol dioctadecanoyl  (cytosol)